Pathway: Sulfur cycle - Variovorax sp. PAMC28562
KEGG pathway vax01320
Organism: Variovorax sp. PAMC28562 (Prokaryotes > Bacteria > Betaproteobacteria > Variovorax)
Derived from the reference map by orthology, which does not show that the pathway is active here.
Class: Pathway map

Sulfur is one of the six most common chemical elements CHNOPS that constitute living organisms. This map shows a biogeochemical cycle of sulfur compounds and how different microorganisms are responsible for chemical transformations under different environments including atmospheric, hydrospheric and lithospheric environments. Details of chemical reactions and responsible enzymes are shown in map00920 for Sulfur metabolism. Here chemical transformations are represented by KEGG modules, including sulfur reduction from elemental sulfur to hydrogen sulfide by sulfur-reducing bacteria and archaea, sulfide oxidation from hydrogen sulfide to elemental sulfur by sulfur-oxidizing phototrophs, sulfur oxidataion from thiosulfate to sulfate by sulfur-oxidizing chemotrophs, dissimilatory sulfate reduction by sulfate-reducing bacteria and archaea, and assimilatory sulfate reduction by both prokaryotes and eukaryotes excluding animals.

Assimilatory sulfate reduction, sulfate => H2S (module M00176, partly present):
(1) Sulfate => Adenylyl sulfate. ATP + Sulfate <=> Diphosphate + Adenylyl sulfate (R00529, EC 2.7.7.4). Catalysed by sulfate adenylyltransferase subunit 1: H7F36_16175; sulfate adenylyltransferase subunit 2: cysD (H7F36_16180).
(2) Adenylyl sulfate => 3'-Phosphoadenylyl sulfate. Reaction R00509. No gene is listed for this step.
(3) 3'-Phosphoadenylyl sulfate => Sulfite. Thioredoxin + 3'-Phosphoadenylyl sulfate <=> Thioredoxin disulfide + Sulfite + Adenosine 3',5'-bisphosphate (R02021, EC 1.8.4.8). Catalysed by phosphoadenosine phosphosulfate reductase: H7F36_16185.
(4) Sulfite => Hydrogen sulfide. Hydrogen sulfide + 3 NADP+ + 3 H2O <=> Sulfite + 3 NADPH + 3 H+ (R00858, EC 1.8.1.2). Catalysed by sulfite reductase (NADPH) flavoprotein alpha-component: H7F36_21065; sulfite reductase (NADPH) hemoprotein beta-component: H7F36_16195.

Further reactions:
- Hydrogen sulfide => L-Cysteine. O-Acetyl-L-serine + Hydrogen sulfide <=> L-Cysteine + Acetate (R00897, EC 2.5.1.47). Catalysed by cysteine synthase: cysK (H7F36_08890).

Modules complete in this genome:
- Cysteine biosynthesis, serine => cysteine (M00021)
